One subsystem of blankName (saracardoso/Metabolic_Models), a genome-scale metabolic model of Homo sapiens: 104 reactions and 138 genes.

1. MAR03998, EC 3.6.1.5, 3.6.1.6
   ADP + H2O => AMP + H+ + Pi  (cytosol)
   Genes: ENTPD2 or ENTPD1 or ENTPD3 or CANT1 or ENTPD5 or ENTPD8 or ENTPD4 or ENTPD6
   Evidence: PMID 11278936 Closed in the default model.

2. MAR04000, EC 4.6.1.1, 4.6.1.2
   ATP => cAMP + PPi  (cytosol)
   Genes: (GUCY1B1 and GUCY1A1) or GUCY2C or ADCY2 or GUCY2F or ADCY7 or ADCY4 or GUCY2D or ADCY3 or ADCY10 or GUCY1A2 or ADCY8 or NPR2 or ADCY9 or ADCY1 or NPR1 or ADCY5 or ADCY6
   Evidence: PMID 10966920, 15659711

3. MAR04014, EC 3.1.4.17
   cAMP + H2O => AMP + H+  (cytosol)
   Genes: PDE4A or PDE8A or PDE6C or PDE4C or PDE10A or PDE8B or PDE4D or PDE1A or PDE1B or PDE11A or PDE6A or PDE6B or IL18BP or PDE5A or PDE6H or PDE3B or PDE1C or PDE6D or PDE9A or PDE7B or PDE3A or PDE4B or PDE6G or PDE2A or PDE7A
   Evidence: PMID 10441464, 11368177, 14604994, 17324123, 3007144 Closed in the default model.

4. MAR04002, EC 2.7.4.3
   2 ADP => AMP + ATP  (cytosol)
   Genes: AK2 or AK6 or AK1 or AK7 or AK3 or AK5 or AK9 or AK4 or AK8 or TAF9
   Evidence: PMID 16798851, 1969292, 211388, 6182143, 6244157 Closed in the default model.

5. MAR04004, EC 2.7.4.3
   2 ADP => AMP + ATP  (mitochondria)
   Genes: AK2 or AK6 or AK1 or AK7 or AK3 or AK5 or AK9 or AK4 or AK8 or TAF9
   Evidence: PMID 16798851, 1969292, 211388, 6182143, 6244157 Closed in the default model.

6. MAR04010, EC 3.1.3.5
   AMP + H2O => adenosine + Pi  (cytosol)
   Genes: ACP3 or NT5C2 or NT5C1A or NT5C3A or NT5C or NT5E or NT5C3B or RBAK or NT5C1B or NT5M or NT5C1B-RDH14
   Evidence: PMID 1550832 Closed in the default model.

7. MAR04012, EC 2.7.1.20, 2.7.1.74
   adenosine + ATP => ADP + AMP + H+  (cytosol)
   Genes: ADK or DCK
   Evidence: PMID 132087, 3030413, 6315069

8. MAR04481, EC 3.5.4.4
   adenosine + H2O => inosine + NH3  (cytosol)
   Genes: ADA2 or ADA
   Evidence: PMID 15016824

9. MAR04574, EC 2.4.2.1
   inosine + Pi <=> hypoxanthine + ribose-1-phosphate  (cytosol)
   Genes: PNP
   Evidence: PMID 2301, 37803

10. MAR04418, EC 2.4.2.8
   IMP + PPi <=> hypoxanthine + PRPP  (cytosol)
   Genes: HPRT1
   Evidence: PMID 16861950

11. MAR04519, EC 1.17.1.4
   H2O + hypoxanthine + NAD+ => H+ + NADH + xanthine  (cytosol)
   Genes: XDH
   Evidence: PMID 2713424, 8248161 Closed in the default model.

12. MAR04646, EC 1.17.1.4
   H2O + NAD+ + xanthine => H+ + NADH + urate  (cytosol)
   Genes: XDH
   Evidence: PMID 11246119, 12632927

13. MAR06602, EC 1.11.1.7
   H2O2 + urate => alloxan + 2 H+ + urea  (cytosol)
   Genes: PRDX6 or EPX or PXDN or PXDNL or LPO
   Evidence: PMID 10600166 Closed in the default model.

14. MAR06611, EC 1.7.3.3
   H2O + O2 + urate <=> 5-hydroxyisourate + H2O2  (cytosol)

15. MAR06610
   5-hydroxyisourate + H2O => allantoin + CO2  (cytosol)
   Evidence: PMID 8248161, 11342423

16. RE2591C, EC 2.5.1.18
   urate => H+ + urate radical  (cytosol)
   Evidence: PMID 8325534 Closed in the default model.

17. MAR06605
   H2O + urate radical => hydroxide + urate  (cytosol)
   Evidence: PMID 8325534 Closed in the default model.

18. MAR06606
   ascorbate + urate radical => monodehydroascorbate + urate  (cytosol)
   Evidence: PMID 8325534 Closed in the default model.

19. MAR06607
   H2O + urate radical => hydroxyl radical + urate  (cytosol) Closed in the default model.

20. MAR04649, EC 1.17.3.2
   H2O + O2 + xanthine => H2O2 + urate  (cytosol)
   Genes: XDH
   Evidence: PMID 16087479, 1643670, 16756494, 18600557, 8343533 Closed in the default model.

21. MAR04663, EC 2.4.2.1
   Pi + xanthosine <=> ribose-1-phosphate + xanthine  (cytosol)
   Genes: PNP
   Evidence: PMID 2301, 37803

22. MAR04651, EC 2.4.2.15, 2.4.2.1
   guanosine + Pi <=> guanine + ribose-1-phosphate  (cytosol)
   Genes: PNP
   Evidence: PMID 2301, 37803

23. MAR04452, EC 2.4.2.8
   GMP + PPi <=> guanine + PRPP  (cytosol)
   Genes: HPRT1
   Evidence: PMID 15178494, 17081813, 7402756

24. MAR04518, EC 3.5.4.3
   guanine + H2O => NH3 + xanthine  (cytosol)
   Genes: GDA
   Evidence: PMID 10348987, 14342518, 16742482, 4821397, 4822729, 950009 Closed in the default model.

25. MAR04664, EC 2.4.2.22
   PRPP + xanthine => PPi + xanthosine-5-phosphate  (cytosol)
   Genes: HPRT1

26. MAR04046, EC 6.3.5.2
   ATP + glutamine + H2O + xanthosine-5-phosphate => AMP + glutamate + GMP + 2 H+ + PPi  (cytosol)
   Genes: GMPS
   Evidence: PMID 3436958, 6260205, 8089153

27. MAR04020, EC 2.7.4.8
   ADP + GDP <=> ATP + GMP  (cytosol)
   Genes: GUK1
   Evidence: PMID 8663313

28. MAR04419, EC 1.7.1.7
   GMP + H+ + NADPH => IMP + NADP+ + NH3  (cytosol)
   Genes: GMPR2 or GMPR
   Evidence: PMID 12009299, 12669231 Closed in the default model.

29. MAR04038, EC 3.5.4.10
   FAICAR <=> H2O + IMP  (cytosol)
   Genes: ATIC
   Evidence: PMID 8567683, 9332377

30. MAR04040, EC 1.1.1.205
   H2O + IMP + NAD+ => H+ + NADH + xanthosine-5-phosphate  (cytosol)
   Genes: IMPDH1 or IMPDH2
   Evidence: PMID 4371273

31. MAR04453, EC 6.3.4.1
   ATP + NH3 + xanthosine-5-phosphate => AMP + GMP + H+ + PPi  (cytosol)
   Genes: GMPS
   Evidence: PMID 6260205, 6698284, 7559506, 7706277, 8089153

32. MAR04449, EC 3.1.3.5
   GMP + H2O => guanosine + Pi  (cytosol)
   Genes: ACP3 or NT5C2 or NT5C1A or NT5C3A or NT5C or NT5E or NT5C3B or RBAK or NT5C1B or NT5M or NT5C1B-RDH14
   Evidence: PMID 10899995 Closed in the default model.

33. MAR04705, EC 3.1.3.5
   H2O + xanthosine-5-phosphate => Pi + xanthosine  (cytosol)
   Genes: ACP3 or NT5C2 or NT5C1A or NT5C3A or NT5C or NT5E or NT5C3B or RBAK or NT5C1B or NT5M or NT5C1B-RDH14
   Evidence: PMID 11690631, 17405878, 6284244, 7999131 Closed in the default model.

34. MAR04042, EC 6.3.4.4
   aspartate + GTP + IMP => adenylosuccinate + GDP + 2 H+ + Pi  (cytosol)
   Genes: ADSS2 or ADSS1
   Evidence: PMID 1592113

35. MAR04412, EC 4.3.2.2
   AMP + fumarate <=> adenylosuccinate  (cytosol)
   Genes: TNRC6B or ADSL
   Evidence: PMID 1872474

36. MAR04417, EC 3.1.3.5
   H2O + IMP => inosine + Pi  (cytosol)
   Genes: ACP3 or NT5C2 or NT5C1A or NT5C3A or NT5C or NT5E or NT5C3B or RBAK or NT5C1B or NT5M or NT5C1B-RDH14
   Evidence: PMID 11690631, 7999131 Closed in the default model.

37. Insosine Kinase
   ATP + inosine => ADP + H+ + IMP  (cytosol) Closed in the default model.

38. MAR04603, EC 2.4.2.1, 2.4.2.4
   2-deoxy-D-ribose-1-phosphate + guanine <=> deoxyguanosine + Pi  (cytosol)
   Genes: TYMP or PNP
   Evidence: PMID 2301, 37803

39. MAR04600, EC 2.7.1.113
   ATP + deoxyguanosine => ADP + dGMP + H+  (cytosol)
   Genes: DGUOK
   Evidence: PMID 15748706

40. MAR04602, EC 3.1.3.5
   dGMP + H2O => deoxyguanosine + Pi  (cytosol)
   Genes: ACP3 or NT5C2 or NT5C1A or NT5C3A or NT5C or NT5E or NT5C3B or RBAK or NT5C1B or NT5M or NT5C1B-RDH14
   Evidence: PMID 11690631, 17405878, 6284244, 7999131

41. MAR05353, EC 2.7.4.8
   ADP + dGDP <=> ATP + dGMP  (cytosol)
   Genes: GUK1
   Evidence: PMID 164875, 211390, 3024975, 4307347, 5552394

42. MAR04085, EC 2.4.2.7
   AMP + PPi <=> adenine + PRPP  (cytosol)
   Genes: APRT
   Evidence: PMID 6778226, 692402

43. MAR04695, EC 2.4.2.1, 2.4.2.4
   2-deoxy-D-ribose-1-phosphate + adenine <=> deoxyadenosine + Pi  (cytosol)
   Genes: TYMP or PNP
   Evidence: PMID 2301, 37803

44. MAR04694, EC 3.5.4.4
   deoxyadenosine + H2O => deoxyinosine + NH3  (cytosol)
   Genes: ADA2 or ADA
   Evidence: PMID 12381379, 4625871, 9388

45. MAR04709, EC 2.4.2.1, 2.4.2.4
   2-deoxy-D-ribose-1-phosphate + hypoxanthine <=> deoxyinosine + Pi  (cytosol)
   Genes: TYMP or PNP
   Evidence: PMID 2301, 37803

46. MAR09797
   adenine + H2O => hypoxanthine + NH3  (cytosol) Closed in the default model.

47. MAR04520, EC 1.17.3.2
   H2O + hypoxanthine + O2 => H2O2 + xanthine  (cytosol)
   Genes: XDH
   Evidence: PMID 11993848, 1643670, 3010873, 8343533 Closed in the default model.

48. MAR04406, EC 2.4.2.14
   glutamine + H2O + PRPP => 5-phosphoribosylamine + glutamate + PPi  (cytosol)
   Genes: PPAT
   Evidence: PMID 447621, 8380692

49. MAR04799, EC 6.3.4.13
   5-phosphoribosylamine + ATP + glycine => ADP + GAR + H+ + Pi  (cytosol)
   Genes: GART
   Evidence: PMID 8299947

50. Adenosine Kinase
   adenosine + GTP => AMP + GDP + H+  (cytosol)
   Evidence: PMID 16816105, 17403938 Closed in the default model.

51. Adenosine Kinase
   adenosine + dGTP => AMP + dGDP + H+  (cytosol)
   Evidence: PMID 16816105, 17403938 Closed in the default model.

52. MAR04573, EC 2.7.1.40
   dGDP + H+ + PEP => dGTP + pyruvate  (cytosol)
   Genes: PKM or PKLR
   Evidence: PMID 1009117, 7154942

53. MAR04570, EC 2.7.4.6
   ADP + dGTP => ATP + dGDP  (cytosol)
   Genes: NME1-NME2 or NME3 or NME4 or NME5 or NME7 or NME6 or NME1 or NME2
   Evidence: PMID 11768308, 2546816, 2832402 Closed in the default model.

54. MAR04081, EC 3.1.3.5
   AMP + H2O => adenosine + Pi  (extracellular)
   Genes: ACP3 or NT5C2 or NT5C1A or NT5C3A or NT5C or NT5E or NT5C3B or RBAK or NT5C1B or NT5M or NT5C1B-RDH14
   Evidence: PMID 1550832 Closed in the default model.

55. MAR04482, EC 3.5.4.4
   adenosine + H2O => inosine + NH3  (extracellular)
   Genes: ADA2 or ADA
   Evidence: PMID 15016824

56. MAR04082, EC 3.1.3.5
   AMP + H2O => adenosine + Pi  (mitochondria)
   Genes: ACP3 or NT5C2 or NT5C1A or NT5C3A or NT5C or NT5E or NT5C3B or RBAK or NT5C1B or NT5M or NT5C1B-RDH14
   Evidence: PMID 1550832 Closed in the default model.

57. MAR04022, EC 4.6.1.1, 4.6.1.2
   GTP => cGMP + PPi  (cytosol)
   Genes: (GUCY1B1 and GUCY1A1) or GUCY2C or ADCY2 or GUCY2F or ADCY7 or ADCY4 or GUCY2D or ADCY3 or ADCY10 or GUCY1A2 or ADCY8 or NPR2 or ADCY9 or ADCY1 or NPR1 or ADCY5 or ADCY6
   Evidence: PMID 11952099

58. MAR04048, EC 3.1.4.17, 3.1.4.35
   cGMP + H2O => GMP + H+  (cytosol)
   Genes: PDE4A or PDE8A or PDE6C or PDE4C or PDE10A or PDE8B or PDE4D or PDE1A or PDE1B or PDE11A or PDE6A or PDE6B or IL18BP or PDE5A or PDE6H or PDE3B or PDE1C or PDE6D or PDE9A or PDE7B or PDE3A or PDE4B or PDE6G or PDE2A or PDE7A
   Evidence: PMID 14604994 Closed in the default model.

59. MAR04080, EC 3.5.4.17, 3.5.4.6
   AMP + H2O => IMP + NH3  (cytosol)
   Genes: AMPD2 or AMPD1 or AMPD3
   Evidence: PMID 12482028, 7034783 Closed in the default model.

60. MAR04086, EC 2.4.2.7
   AMP + PPi <=> adenine + PRPP  (extracellular)
   Genes: APRT
   Evidence: PMID 6778226, 692402

61. MAR04134, EC 3.6.1.5, 3.6.1.6, 3.6.1.42
   GDP + H2O => GMP + H+ + Pi  (extracellular)
   Genes: ENTPD2 or ENTPD1 or ENTPD3 or CANT1 or ENTPD5 or ENTPD8 or ENTPD4 or ENTPD6
   Evidence: PMID 8529670

62. MAR04450, EC 3.1.3.5
   GMP + H2O => guanosine + Pi  (extracellular)
   Genes: ACP3 or NT5C2 or NT5C1A or NT5C3A or NT5C or NT5E or NT5C3B or RBAK or NT5C1B or NT5M or NT5C1B-RDH14
   Evidence: PMID 10899995

63. MAR04135, EC 2.7.4.8
   ADP + GDP <=> ATP + GMP  (mitochondria)
   Genes: GUK1
   Evidence: PMID 8663313

64. MAR04451, EC 2.7.1.73
   ADP + GMP + H+ => ATP + guanosine  (mitochondria)

65. MAR04168, EC 3.6.1.19, 3.6.1.8
   GTP + H2O => GMP + H+ + PPi  (cytosol)
   Genes: ITPA
   Evidence: PMID 11278832, 4310599

66. MAR04171, EC 2.7.1.40
   GDP + H+ + PEP => GTP + pyruvate  (cytosol)
   Genes: PKM or PKLR
   Evidence: PMID 1009117, 7154942

67. MAR04290, EC 3.6.1.5
   H2O + ITP => H+ + IDP + Pi  (extracellular)
   Genes: ENTPD1 or ENTPD3 or ENTPD8
   Evidence: PMID 15652174, 16752921, 17095758 Closed in the default model.

68. MAR04486, EC 2.7.1.1
   glucose + ITP => glucose-6-phosphate + H+ + IDP  (cytosol)
   Genes: HKDC1 or HK1 or HK2 or HK3
   Evidence: PMID 16906315, 7061426, 7150652, 8717435 Closed in the default model.

69. MAR04291, EC 2.7.4.6
   ADP + ITP <=> ATP + IDP  (cytosol)
   Genes: NME1-NME2 or NME3 or NME4 or NME5 or NME7 or NME6 or NME1 or NME2
   Evidence: PMID 11768308

70. MAR04488, EC 2.7.1.1
   fructose + ITP => fructose-6-phosphate + H+ + IDP  (cytosol)
   Genes: HKDC1 or HK1 or HK2 or HK3
   Evidence: PMID 16906315, 7061426, 7150652, 8717435 Closed in the default model.

71. MAR04492, EC 2.7.1.1
   ITP + mannose => H+ + IDP + mannose-6-phosphate  (cytosol)
   Genes: HKDC1 or HK1 or HK2 or HK3
   Evidence: PMID 16906315, 7061426, 7150652, 8717435 Closed in the default model.

72. MAR04495, EC 2.7.1.1
   glucosamine + ITP => glucosamine-6-phosphate + H+ + IDP  (cytosol)
   Genes: HKDC1 or HK1 or HK2 or HK3
   Evidence: PMID 16906315, 7061426, 7150652, 8717435

73. MAR04611, EC 1.17.4.1
   ATP + thioredoxin => dATP + H2O + oxidized thioredoxin  (cytosol)
   Genes: (RRM2B and TXN2 and RRM1 and RRM2) or (RRM2B and TXN and RRM1 and RRM2)
   Evidence: PMID 6121703, 8074691

74. MAR04487, EC 2.7.1.1
   dATP + glucose => dADP + glucose-6-phosphate + H+  (cytosol)
   Genes: HKDC1 or HK1 or HK2 or HK3
   Evidence: PMID 16906315, 7061426, 7150652, 8717435 Closed in the default model.

75. MAR04421, EC 2.7.1.40
   dADP + H+ + PEP => dATP + pyruvate  (cytosol)
   Genes: PKM or PKLR
   Evidence: PMID 1009117, 7154942

76. MAR04489, EC 2.7.1.1
   dATP + fructose => dADP + fructose-6-phosphate + H+  (cytosol)
   Genes: HKDC1 or HK1 or HK2 or HK3
   Evidence: PMID 16906315, 7061426, 7150652, 8717435 Closed in the default model.

77. MAR04480, EC 2.7.4.11, 2.7.4.3
   ADP + dADP <=> ATP + dAMP  (cytosol)
   Genes: AK2 or ACADVL or AK6 or ACOX3 or AK1 or ACADM or AK7 or AK3 or ACAD8 or AK5 or AK9 or AK4 or AK8 or ACAD9
   Evidence: PMID 11768308

78. MAR04632, EC 3.1.3.5
   dAMP + H2O => deoxyadenosine + Pi  (cytosol)
   Genes: ACP3 or NT5C2 or NT5C1A or NT5C3A or NT5C or NT5E or NT5C3B or RBAK or NT5C1B or NT5M or NT5C1B-RDH14
   Evidence: PMID 11690631, 17405878, 6284244, 7999131 Closed in the default model.

79. MAR04493, EC 2.7.1.1
   dATP + mannose => dADP + H+ + mannose-6-phosphate  (cytosol)
   Genes: HKDC1 or HK1 or HK2 or HK3
   Evidence: PMID 16906315, 7061426, 7150652, 8717435

80. MAR04496, EC 2.7.1.1
   dATP + glucosamine => dADP + glucosamine-6-phosphate + H+  (cytosol)
   Genes: HKDC1 or HK1 or HK2 or HK3
   Evidence: PMID 16906315, 7061426, 7150652, 8717435 Closed in the default model.

81. MAR04044, EC 2.7.4.6
   ADP + dATP => ATP + dADP  (cytosol)
   Genes: NME1-NME2 or NME3 or NME4 or NME5 or NME7 or NME6 or NME1 or NME2
   Evidence: PMID 11768308 Closed in the default model.

82. MAR04612, EC 1.17.4.1
   ADP + thioredoxin => dADP + H2O + oxidized thioredoxin  (cytosol)
   Genes: (RRM2B and TXN2 and RRM1 and RRM2) or (RRM2B and TXN and RRM1 and RRM2)
   Evidence: PMID 6121703, 8074691

83. MAR04614, EC 1.17.4.1
   GTP + thioredoxin => dGTP + H2O + oxidized thioredoxin  (cytosol)
   Genes: (RRM2B and TXN2 and RRM1 and RRM2) or (RRM2B and TXN and RRM1 and RRM2)
   Evidence: PMID 6121703, 8074691

84. MAR04615, EC 1.17.4.1
   GDP + thioredoxin => dGDP + H2O + oxidized thioredoxin  (cytosol)
   Genes: (RRM2B and TXN2 and RRM1 and RRM2) or (RRM2B and TXN and RRM1 and RRM2)
   Evidence: PMID 6121703, 8074691

85. MAR04617, EC 1.17.4.1
   CTP + thioredoxin => dCTP + H2O + oxidized thioredoxin  (cytosol)
   Genes: (RRM2B and TXN2 and RRM1 and RRM2) or (RRM2B and TXN and RRM1 and RRM2)
   Evidence: PMID 6121703, 8074691

86. MAR04618, EC 1.17.4.1
   thioredoxin + UTP => dUTP + H2O + oxidized thioredoxin  (cytosol)
   Genes: (RRM2B and TXN2 and RRM1 and RRM2) or (RRM2B and TXN and RRM1 and RRM2)
   Evidence: PMID 6121703, 8074691

87. MAR04619, EC 1.17.4.1
   CDP + thioredoxin => dCDP + H2O + oxidized thioredoxin  (cytosol)
   Genes: (RRM2B and TXN2 and RRM1 and RRM2) or (RRM2B and TXN and RRM1 and RRM2)
   Evidence: PMID 6121703, 8074691

88. MAR04621, EC 1.17.4.1
   thioredoxin + UDP => dUDP + H2O + oxidized thioredoxin  (cytosol)
   Genes: (RRM2B and TXN2 and RRM1 and RRM2) or (RRM2B and TXN and RRM1 and RRM2)
   Evidence: PMID 6121703, 8074691

89. MAR04804, EC 4.1.1.21
   5-phosphoribosyl-4-carboxy-5-aminoimidazole + H+ <=> AIR + CO2  (cytosol)
   Genes: PAICS
   Evidence: PMID 4772278

90. MAR04808, EC 6.3.5.3
   ATP + glutamine + H2O + N-formyl-GAR => 5-phosphoribosylformylglycinamidine + ADP + glutamate + H+ + Pi  (cytosol)
   Genes: PFAS
   Evidence: PMID 6722784

91. MAR04802, EC 6.3.3.1
   5-phosphoribosylformylglycinamidine + ATP => ADP + AIR + 2 H+ + Pi  (cytosol)
   Genes: GART
   Evidence: PMID 4084560

92. MAR04810, EC 6.3.2.6
   5-phosphoribosyl-4-carboxy-5-aminoimidazole + aspartate + ATP => ADP + H+ + Pi + SAICAR  (cytosol)
   Genes: PAICS
   Evidence: PMID 17224163

93. MAR04812, EC 4.3.2.2
   AICAR + fumarate <=> SAICAR  (cytosol)
   Genes: TNRC6B or ADSL
   Evidence: PMID 1872474

94. MAR04814, EC 2.1.2.3
   10-formyl-THF + AICAR <=> FAICAR + THF  (cytosol)
   Genes: ATIC
   Evidence: PMID 11381136

95. MAR05301, EC 2.7.1.48
   GTP + uridine => GDP + H+ + UMP  (cytosol)
   Genes: UCK1 or UCK2 or UCKL1

96. MAR06603, EC 1.11.1.7
   H2O2 + urate => alloxan + 2 H+ + urea  (extracellular)
   Genes: PRDX6 or EPX or PXDN or PXDNL or LPO
   Evidence: PMID 10600166 Closed in the default model.

97. MAR07144, EC 3.6.1.13, 3.6.1.53
   ADP-ribose + H2O => AMP + 2 H+ + ribose-5-phosphate  (cytosol)
   Genes: TRPM2 or NUDT5 or ADPRM or NUDT9 Closed in the default model.

98. MAR08755, EC 1.17.3.2
   H2O + hypoxanthine + O2 => H2O2 + xanthine  (peroxisome)
   Genes: XDH Closed in the default model.

99. MAR04648, EC 1.17.1.4
   H2O + NAD+ + xanthine => H+ + NADH + urate  (peroxisome)
   Genes: XDH
   Evidence: PMID 11246119, 12632927 Closed in the default model.

100. MAR04650, EC 1.17.3.2
   H2O + O2 + xanthine => H2O2 + urate  (peroxisome)
   Genes: XDH
   Evidence: PMID 16087479, 1643670, 16756494, 18600557, 8343533 Closed in the default model.

101. MAR04016, EC 2.7.4.6
   ADP + GTP => ATP + GDP  (cytosol)
   Genes: NME1-NME2 or NME3 or NME4 or NME5 or NME7 or NME6 or NME1 or NME2
   Evidence: PMID 11768308 Closed in the default model.

102. MAR04018, EC 2.7.4.6
   ADP + GTP => ATP + GDP  (mitochondria)
   Genes: NME1-NME2 or NME3 or NME4 or NME5 or NME7 or NME6 or NME1 or NME2
   Evidence: PMID 11768308 Closed in the default model.

103. MAR04420, EC 2.7.4.6
   ADP + dATP => ATP + dADP  (mitochondria)
   Genes: NME1-NME2 or NME3 or NME4 or NME5 or NME7 or NME6 or NME1 or NME2
   Evidence: PMID 11768308

104. MAR04572, EC 2.7.4.6
   ADP + dGTP => ATP + dGDP  (mitochondria)
   Genes: NME1-NME2 or NME3 or NME4 or NME5 or NME7 or NME6 or NME1 or NME2
   Evidence: PMID 11768308, 2546816, 2832402

Subsystem: Purine metabolism